blankName (saracardoso/Metabolic_Models): Exchange/demand reactions
Organism: Homo sapiens
1497 reactions.

- H+ [extracellular] + inositol-1-phosphate [extracellular] → H+ [cytosol] + inositol-1-phosphate [cytosol]. Transport of Myo-Inositol 1-Phosphate, Proton Symport, no gene assigned. PMID 8145081. Closed in the default model.
Boundary reactions, extracellular, both ways: benzo[a]pyrene; naphthalene; aflatoxin B1; trichloroethene; bromobenzene; 7,12-dimethylbenz[a]anthracene; 4-(n-nitrosomethylamino)-1-(3-pyridyl)-1-butanone; 1-nitronaphthalene; 1,1-dichloroethylene; 1,2-dibromoethane; TAG-extraction; propanoate; butyrate; valeric acid; hexanoic acid; octanoic acid; nonanoic acid; decanoic acid; glucose; linoleate; linolenate; phytanic acid; histidine; isoleucine; leucine; lysine; methionine; phenylalanine; threonine; tryptophan; valine; H2O; O2; LDL remnant; CO2; alanine; asparagine; glutamine; tyrosine; cysteine; arginine; glycine; proline; serine; aspartate; glutamate; Pi; NH3; sulfate; urate; Fe2+; HCO3-; H+; choline; ethanolamine; glycerol; acetate; ornithine; sulfite; methylimidazoleacetic acid; 4-aminobutyrate; dopamine; noradrenaline; 5-hydroxy-L-tryptophan; adrenaline; Fe3+; D-aspartate; D-alanine; ethanol; 5-formyl-THF; PNP; H2S; 1-methylnicotinamide; thiamin-P; thiamin-PPP; biotin; biocytin; keratan sulfate I; keratan sulfate I, degradation product 1; keratan sulfate II (core 2-linked); keratan sulfate II (core 4-linked); chondroitin sulfate A (GalNAc4S-GlcA) proteoglycan; chondroitin sulfate C (GalNAc6S-GlcA) proteoglycan; chondroitin sulfate D (GlcNAc6S-GlcA2S) proteoglycan; chondroitin sulfate E (GalNAc4,6diS-GlcA) proteoglycan; hyaluronate; de-Fuc form of PA6; PA6; n2m2nmasn; sialyl-Tn antigen; disialyl-T antigen; estradiol-17beta 3-glucuronide; sarcosine; acetoacetate; pyruvate; (R)-3-hydroxybutanoate; L-lactate; D-lactate; mannose; xylitol; fructose; galactose; ADP-ribose; nicotinate; riboflavin; pyridoxine; pantothenate; folate; retinol; iodide; nitrite; chloride; alpha-tocopherol; alpha-tocotrienol; gamma-tocopherol; ITP; dITP; ascorbate; thiamin; hydrogen-cyanide; homoserine; leukotriene F4; oxalate; lipoic acid; glucosamine; selenate; 2-acetyl-1-alkyl-sn-glycero-3-phosphocholine; citrulline; D-xylose; glycophosphatidylinositol-(GPI)-anchored-protein-precursor; 13-cis-retinoyl-glucuronide; 4-nitrocatechol; 25-hydroxyvitamin D2; calcidiol; 2-hydroxybutyrate; 2-methylcitrate; 3,4-dihydroxyphenylethyleneglycol; L-dopa; cGMP; L-3-amino-isobutanoate; D-3-amino-isobutanoate; 4-hydroxy-debrisoquine; 4-hydroxyphenylacetate; isocaproic-aldehyde; 4-pyridoxate; 5-alpha-dihydrotestosterone; pentaglutamyl-folate(DHF); 5-hydroxy-omeprazole; 5-methyl-THF; hexaglutamyl-folate(DHF).
Boundary reactions, extracellular, both ways: heptaglutamyl-folate(DHF); L-arabitol; acetaldehyde; acetone; 3,8-LD1; disialylgalactosylgloboside; adenine; adenosine; ADP; ADP-ribose-2-phosphate; etiocholan-3alpha-ol-17-one 3-glucuronide; AKG; beta-alanine; aldosterone; AMP; androsterone; androsterone-glucuronide; antipyrine; 20alpha-hydroxy-4-pregnen-3-one; aquacob(III)alamin; L-arabinose; bilirubin-bisglucuronoside; bilirubin; cAMP; beta-carotene; (-)-trans-carveol; cys-gly; cholate; glycocholate; taurocholate; glycochenodeoxycholate; taurochenodeoxycholate; cholesterol; citrate; CO; creatine; cytosine; L-carnitine; cortisol; corticosterone; cytidine; deoxycytidine; debrisoquin; dehydroascorbic acid; dehydroepiandrosterone sulfate; dihydrofolate; deoxyinosine; edaravone; 2,6-dimethylheptanoyl-carnitine; dopamine-3-O-sulfate; deoxyuridine; aflatoxin B1-exo-8,9-epoxide; estradiol-17beta; estrone 3-sulfate; formate; IV3Neu5Ac,III4Fuc-Lc4Cer; fucfucfucgalacglc13galacglcgal14acglcgalgluside heparan sulfate; 6-deoxy-L-galactose; globoside; (5-L-glutamyl)-L-amino acid; GD1c; GDP; betaine; glycerate; GMP; GP1calpha; guanosine; GT1a; GSSG; GSH; GTP; H2O2; 4-hydroxy-17beta-estradiol; hypoxanthine; IMP; inositol; inosine; cystine; leukotriene B4; leukotriene C4; LTD4; leukotriene E4; limonene; maltose; methanol; L-metanephrine; methylglyoxal; NAD+; NADP+; nicotinamide; NO; norepinephrine sulfate; O2-; 9-O-acetylated-GD3; 9-O-acetylated-GT3; omeprazole; (1R,2S)-naphthalene 1,2-oxide; [protein]-L-lysine; phenylacetylglutamine; progesterone; prostaglandin D2; prostaglandin E1; prostaglandin E2; prostaglandin F2alpha; pyridoxamine; pyridoxal; ribitol; retinoate; retinoyl-glucuronide; ribose; (S)-3-sulfolactate; sphinganine-1-phosphate; sphingosine-1-phosphate; serotonin; succinate; sucrose; D-tagatose; taurine; thiocyanate; THF; thymidine; thyroxine; triiodothyronine; testosterone; thiosulfate; thromboxane A2; UDP; UMP; uracil; urea; uridine; UTP; vitamin D2; vitamin D3; 19-hydroxytestosterone; galactosylglycerol; XTP; estriol; etiocholanolone; D-ornithine; D-arginine; ADP-glucose; ADP-mannose; D-ribulose; creatinine; glucose-1,6-bisphosphate; L-iduronic acid; agmatine; D-glucitol; G00022.
Boundary reactions, extracellular, both ways: orotate; pyridoxal-phosphate; xanthurenate; homovanillate; G00040; V3(NeuAc)2-Gb5Cer; n5m2masn; coproporphyrin I; coproporphyrin III; gpi_sig; dgpi_prot heparan sulfate; dem2emgacpail_prot heparan sulfate; 3-deoxy-D-glycero-D-galacto-2-nonulosonic acid; mem2emgacpail_prot heparan sulfate; m3gacpail_prot heparan sulfate; spermine; dolichol; glycogen; adrenic acid; eicosanoate; arachidonate; ATP; DPA; DHA; 1,2-diacylglycerol-LD-TAG pool; dihomo-gamma-linolenate; omega-3-arachidonic acid; elaidate; Leb Glycolipid; (S)-Glycerate; palmitate; palmitolate; cerotic acid; histamine; margaric acid; lignocerate; (6Z,9Z)-octadecadienoic acid; gamma-linolenate; 2-lysolecithin pool; 1-acylglycerol-3P pool; nervonic acid; stearate; oleate; PC-LD pool; PE-LD pool; PG-CL pool; Phytanate; PS-LD pool; pentadecylic acid; retinyl-ester; stearidonic acid; TAG-VLDL pool; (6Z,9Z,12Z,15Z,18Z,21Z)-THA; (9Z,12Z,15Z,18Z,21Z)-TPA; (6Z,9Z,12Z,15Z,18Z)-TPA; (9Z,12Z,15Z,18Z)-TTA; EPA; myristic acid; cis-vaccenic acid; cholest-5-ene-3beta,7alpha,24(S)-triol; cholest-5-ene-3beta,7alpha,27-triol; 4-aminobutanal; CTP; dGMP; dGTP; glycerone; DHAP; FAD; formaldehyde; glucose-1-phosphate; 3-keto-beta-D-galactose; lactose-6-phosphate; 3-ketolactose; uroporphyrinogen I; coproporphyrinogen I; GM2; GM1; PRPP; UDP-glucose; CDP; apoA1; MAM00186s; chitobiose; Chenodeoxycholate; taurolithocholate; glycolithocholate; tauroursodeoxycholate; glycoursodeoxycholate; sulfochenodeoxycholate; lithocholate; ursodeoxycholate; sulfoglycolithocholate; sulfotaurolithocholate; prostaglandin A1; prostaglandin A2; prostaglandin B2; prostaglandin E3; prostaglandin F1alpha; hypothiocyanite; Cyanosulfurous Acid Anion; Cyanate; 2,3-cyclic-UMP; 3-UMP; nitryl-chloride; gamma-CEHC-glucuronide; gamma-carboxyethyl-hydroxychroman; ceramide pool; hepoxilin A3; 3-Hydroxy Butyryl Carnitine; 3-Hydroxydodecanoylcarnitine; 3-Hydroxydecanoylcarnitine; 3-Hydroxyhexadecenoylcarnitine; 3-Hydroxyhexadecanoylcarnitine; 3-Hydroxy-Isovaleryl Carnitine; 3-Hydroxyoctadecadienoylcarnitine; 3-Hydroxyoctadecanoyl Carnitine; 3-Hydroxy-Tetradecanoyl Carnitine; 3-Hydroxy Tetradecenoyl-7-Carnitine; 3-Hydroxy Trans7,10-Hexadecadienoyl Carnitine; 3-Hydroxy Trans5,8Tetradecadienoyl Carnitine; Decanoyl Carnitine; Dodecanedioyl Carnitine; Hexadecanedioic Acid Mono-L-Carnitine Ester; O-butanoylcarnitine; Tiglyl Carnitine; Glutaryl Carnitine; Hexanoyl Carnitine; Adipoyl Carnitine; L-octanoylcarnitine; Suberyl Carnitine; cis-erucic acid; behenic acid; Docosanedioicacid; Isovaleryl Carnitine; trans-4-hydroxy-L-proline; carnosine; 3alpha,12alpha-dihydroxy-5beta-cholanate; Glycylsarcosine; Leucylleucine; taurodeoxycholate; FMN; ubiquinone; ubiquinol; 4-hydroxyphenylpyruvate; 3-methyl-2-oxobutyrate; 2-oxo-3-methylvalerate; 4-methyl-2-oxopentanoate; 5-methylthioadenosine; 5-oxoproline; SAH.
Boundary reactions, extracellular, both ways: anthranilate; 2-phospho-D-glycerate; 5-hydroxyindoleacetate; phosphocholine; L-cystathionine; dimethylglycine; ethanolamine-phosphate; sn-glycerol-3-PC; glyceraldehyde; guanidinoacetate; homocysteine; isocitrate; 4-hydroxy-2-quinolinecarboxylic acid; L-2-aminoadipate; kynurenine; PEP; quinolinate; xanthosine; 3-phospho-D-glycerate; 3-hydroxyanthranilate; UDP-glucuronate; 3-hydroxy-L-kynurenine; sn-glycerol-3-phosphate; argininosuccinate; O-acetylcarnitine; O-propanoylcarnitine; (6Z,9Z)-octadecadienoylcarnitine; octadecenoylcarnitine(5); stearoylcarnitine; L-palmitoylcarnitine; palmitoleoyl-carnitine; 8,9-EET; 12(S)-HPETE; 15(S)-HPETE; 15-Keto-Prostaglandin F2A; 4-hydroxyphenyllactate; 3-hydroxyisobutyrate; hydracrylate; 3-(3-Hydroxy-Phenyl)Propionate Hydroxy Derivative Glucuronide; 3-Methylhistidine; 4-acetamidobutanoate; gamma-butyrobetaine; dihydrothymine; 5,6-Dihydrouracil; 5(S)-HPETE; provitamin D3; Acetyl-Glycine; N-acetylornithine; Adipic Acid; SAM; biliverdin; (S)-2-aminobutanoate; 13(S)-HPODE; 5(S)-HETE; prostaglandin J2; lipoxin A4; lipoxin B4; anandamide; 5,6-EET; 11,12-EET; 14,15-EET; 9(10)-EpOME; 12(13)-EpOME; 6-oxo-prostaglandin F1alpha; beta-hydroxy-beta-methylbutyrate; 3-O-methyldopa; 6-trans-LTB4; 15(S)-HETrE; 15-deoxy-PGD2; androsterone sulfate; 15(S)-HEPE; leukotriene B5; 14,15-DiHETE; cortisone; Dodecanedioic Acid; (9E)-octadecenoylcarnitine; methylmalonate; Hexadecanediocacid; homogentisate; Homocitrulline; hexanoyl-CoA; L-pipecolate; (R)-mevalonate; L-hydroxylysine; Sebacicacid; Suberic Acid; N6,N6,N6-trimethyl-L-lysine; tetradecenoylcarnitine(5); thromboxane B2; urocanate; 1-Vaccenoyl-Cholesterol, Cholesterol-Ester (18:1, Delta 11); 1-Linoleoyl-Cholesterol, Cholesterol-Ester (18:2, Delta 9, 12); 1-Gamma-Linolenoyl-Cholesterol, Cholesterol-Ester (18:3, Delta 6, 9, 12); Cholesteryl Arachidonate, Cholesterol-Ester (20:4, Delta 5,8,11,14); 1-Timnodnoyl-Cholesterol, Cholesterol-Ester (20:5, Delta 5,8,11,14,17); Cholesteryl Docosahexanoate, Cholesterol-Ester (22:6, Delta 4,7,10,13,16,19); 3-(3-Hydroxy-Phenyl)Propionate; 3-methoxytyramine; 5-aminolevulinate; D-Arabitol; N-acetyl-L-glutamate; allantoin; cis-gondoic acid; lauric acid; glycolate; L-cysteate; phenylacetate; 3-phosphoserine; hippurate; benzoate; P-Cresol; P-Cresol Sulfate; normetanephrine; 16alpha-hydroxyestrone; retinal; maltotetraose; L-Prolinylglycine; dihydrobiopterin; tetrahydrobiopterin; SM pool; L-Homocystine; F1alpha; N-acetylgalactosamine; N-acetylneuraminate; creatine-phosphate; azelaic acid; 3alpha,7alpha-dihydroxy-5beta-cholestanate; 3alpha,7alpha,12alpha-trihydroxy-5beta-cholestanate; 5beta-cholestane-3alpha,7alpha,26-triol; 7alpha-hydroxycholest-4-en-3-one; 7-Ketolithocholate; 2-oxobutyrate; D-gluconic acid; fumarate; Glycylproline; malate; PPi; indoleacetate; NH4+; galactitol; glucuronate; putrescine; spermidine; xanthine; 4-hydroxybenzoate; 3,4-dihydroxyphenylacetate; phenylpyruvate; tyramine; 2-hydroxyphenylacetate; lanosterol.
Boundary reactions, extracellular, both ways: vanillylmandelate; glyoxalate; isovalerylglycine; Succinylacetone; 2-Hydroxy-Isovalerate; 2-Methyl-3-Hydroxy-Valerate; 3-Hydroxy-3-Methyl-Glutarate; 3-Hydroxy-Glutarate; 3-Hydroxy-Adipate; 3-Hydroxy-Sebacic Acid; 3-Hydoxy-Suberic Acid; 4-Hydroxy-Butyrate; 7Z,10Z-Hexadecadienoic Acid; (Z,Z,Z)-7,10,13-Hexadecatrienoic Acid; Trans-Delta-2-Heptadecanoic Acid; 5,8,11,14,17-Eicosapentenoic Acid; N-acetyl-L-cysteine; 4-coumarate; 15(R)-HEPE; ecgonine-methyl ester; 12-hydroxy-arachidonate; 18-hydroxy-arachidonate; squalene; 5-guanidino-2-oxopentanoate; 4-androstene-3,17-dione; dehydroepiandrosterone; 16alpha-hydroxydehydroepiandrosterone; 5alpha-androstane-3,17-dione; 5alpha-androstane-3alpha,17beta-diol; estrone; 2-hydroxyestrone; 2-hydroxyestradiol-17beta; 2-methoxyestrone; 2-methoxyestradiol-17beta; 21-hydroxyallopregnanolone; 11-deoxycortisol; 11-deoxycorticosterone; pregnenolone; allopregnanolone; 17alpha-hydroxyprogesterone; 17alpha-hydroxypregnenolone; 5alpha-pregnane-3,20-dione; pregnenolone sulfate; 17alpha-hydroxypregnenolone sulfate; 24-hydroxycholesterol; 26-hydroxycholesterol; 25-hydroxycholesterol; desmosterol; cholesterol-sulfate; 3-iodo-L-tyrosine; 3,5-diiodo-L-tyrosine; 13-cis-retinoate; 9-cis-retinoate; 2,5-dihydroxybenzoate; 3,4-dihydroxymandelate; formyl-N-acetyl-5-methoxykynurenamine; peroxynitrite; (18R)-HEPE; 5(S)-HEPE; 5,15-DiHETE; 15-deoxy-prostaglandin J2; 11-dehydro-thromboxane B2; 4-hydroxy-2-nonenal; homocysteine-thiolactone; gamma-glutamyl-cysteine; N8-acetylspermidine; 5-methoxytryptophol; melatonin; 6-hydroxymelatonin; picolinic acid; salsolinol; uroporphyrin I; N-methylhistamine; porphobilinogen; 1,3-diaminopropane; methylamine; propane-1,2-diol; L-xylulose; D-xylulose; malonic-dialdehyde; sphingosine; hexadecenoylcarnitine(9); imidazole-4-acetate; 5-hydroxytryptophol; 5,10-methylene-THF; protoporphyrin; aminoacetone; quinonoid dihydrobiopterin; sphinganine; selenomethionine; N1-acetylspermidine; calcitriol; pristanic acid; 12,13-hydroxyoctadec-9(z)-enoate; 9,10-hydroxyoctadec-12(Z)-enoate; fructose-1,6-bisphosphate; cocaine; 5-amino-2-oxopentanoic acid; apoC1; apoE; Dopamine 4-O-Sulphate; 5-S-glutathionyl-dopamine; GD3; glucosylceramide pool; GM3; CMP-N-acetylneuraminate; GD2; GD1a; 3,4-Dihydroxyphenylethanol; PI pool; 12(S)-HHT; 5-S-Cysteinylglycine Dopa; Ganglioside Gm1; NADH; Ursodeoxycholic acid 3-sulfate; 2-hydroxy-atorvastatin-acid / ortho-hydroxy-atorvastatin acid; 2-hydroxy-atorvastatin-acyl-glucuronide; 2-hydroxy-atorvastatin-lactone-glucuronide; 3'-S-hydroxy-pravastatin; 3'-S-hydroxy-pravastatin-tetranor; 3-hydroxy-acetaminophen; 6'-beta-hydroxy-lovastatin lactone form; 6'-exomethylene-lovastatin-acid form; 6'-exomethylene-lovastatin lactone form; acetaminophen/paracetamol; allopurinol; atorvastatin-lactone; desacyl dehydro-pravastatin; ibuprofen-R; 3'-hydroxy-iso-delta-4',5'-hydroxy acid form of lovastatin; lovastatin lactone form; oxypurinol; pravastatin; sulphate-conjugate-acetaminophen; taurine conjugate of S-ibuprofen; 2-arachidonoylglycerol; TAG-chylomicron pool; (10Z)-heptadecenoic acid; (11Z,14Z)-eicosadienoic acid; (11Z,14Z,17Z)-eicosatrienoic acid; (13Z)-eicosenoic acid; (13Z,16Z)-docosadienoic acid; 10,13,16,19-docosatetraenoic acid; 10,13,16-docosatriynoic acid; 12,15,18,21-tetracosatetraenoic acid; 13,16,19-docosatrienoic acid; 7-palmitoleic acid; 8,11-eicosadienoic acid; 9-eicosenoic acid; cis-cetoleic acid.
Boundary reactions, extracellular, both ways: henicosanoic acid; mead acid; nonadecylic acid; physeteric acid; tricosanoic acid; tridecylic acid; ximenic acid; bile-PC pool; retinyl palmitate; biomass; chenodiol; LacCer pool; steroids; xenobiotics; arachidonate derivatives.
Boundary reactions, extracellular, closed by default: chylomicron; SMCFA-blood-pool; heptylic acid; undecylic acid; NEFA blood pool in; VLDL; HDL; LDL; chylomicron remnant; VLDL remnant; HDL remnant; NEFA blood pool out; phospholipids extracellular pool; lactose; heme; dihydroneopterin; heparan sulfate proteoglycan; chondroitin sulfate B - dermatan sulfate (IdoA2S-GalNAc4S) proteoglycan; hyaluronan biosynthesis, precursor 1; LPL; gamma-tocotrienol; chitin-component; 1-organyl-2-lyso-sn-glycero-3-phosphocholine; 10-formyl-THF; 10-formyl-THF-glu(5); 10-formyl-THF-glu(6); 10-formyl-THF-glu(7); fatty acid pool; 24R,25-dihyoxyvitamin D2; (24R)-24,25-dihydroxycalciol; 4-hydroxy-tolbutamide; 4-nitrophenyl-sulfate; 5alpha-dihydrotestosterone-glucuronide; 5alpha-dihydrotestosterone-sulfate; pentaglutamyl-folate(THF); 6beta-hydroxytestosterone; hexaglutamyl-folate(THF); heptaglutamyl-folate(THF); type III A glycolipid; type IIIAb; N-acetylglucosamine; acetylcholine; sialyl(1,3)-sialyl(2,6)-galactosylgloboside; sialyl(2,3)-sialyl(2,6)-galactosylgloboside; VI3NeuAc-nLc6Cer; 1-alkyl-2-lysoglycerol-3-phosphocholine; alpha-pinene-oxide; (+)-alpha-pinene; bilirubin-monoglucuronoside; CMP; coumarin; deoxyadenosine; deoxyguanosine; digalactosylceramidesulfate; deoxyribose; ebastine; hydroxylated-ebastine; 16-glucuronide-estriol; estrone-glucuronide; III3Fuc-nLc6Cer; glycolipid; fucacgalfucgalacglcgalgluside heparan sulfate; IV3NeuAc,III3Fuc-nLc4Cer; fucfuc132galacglcgal14acglcgalgluside heparan sulfate; fucfucfucgalacglcgal14acglcgalgluside heparan sulfate; lacto-N-fucopentaosyl-III-ceramide; fucgalfucgalacglcgalgluside heparan sulfate; fucosyl-galactosylgloboside; gal-glcnac-gal-globoside; galfuc12gal14acglcgalgluside heparan sulfate; galfucgalacglcgal14acglcgalgluside heparan sulfate; galgalfucfucgalacglcgalacglcgal14acglcgalgluside heparan sulfate; galgalgalthcrm heparan sulfate; GD1beta; GP1c; GQ1b; GQ1balpha; guanine; umbelliferone; 6-hydroxypaclitaxel; IDP; leukotriene A4; maltotriose; 3-mercaptolactate-cysteine-disulfide; nifedipine; hydroxy-nifedipine; hydroxide; perillyl alcohol; sphingosylphosphorylcholine; starch structure 1; starch structure 2; paclitaxel; thymine; tolbutamide; trehalose; 3,5,3-triiodothyronine-4-sulfate; testosterone glucuronide; testosterone sulfate; tyramine-O-sulfate; 12-hydroxydodecanoic acid; 14-hydroxytetradecanoic acid; 16-hydroxyhexadecanoic acid; maltodecaose; phenylacetylglycine; itaconate; hyodeoxycholate; glycodeoxycholate; 4-nitrophenyl-phosphate; 5-L-gamma-glutamyl; G00032; G00086; N-acetyl-D-mannosamine; spermine dialdehyde; G00079; G00082; G00083; glcnac-alpha-1,4-core 2; eumelanin; core 5; core 7; core 8; 4-hydroxyretinoic acid; albumin; Fatty Acid 9-Cis-Retinol; ceramide-1P pool; (4Z,7Z,10Z,13Z,16Z)-DPA; Ley Glycolipid; glycogenin G4G7; Glycogen, Structure 4 (Glycogenin-1,6-{2[1,4-Glc], [1,4-Glc]}); Glycogen, Structure 5 (Glycogenin-2[1,4-Glc]); cholesterol-ester pool; cholest-5-ene-3beta,7alpha,25-triol; 6-[(1S,2R)-1,2-dihydroxy-3-triphosphooxypropyl]-7,8-dihydropterin; dTMP; dTTP; isomaltose; gamma-glutamyl-beta-cyanoalanine; gamma-glutamyl-3-aminopropiononitrile; prostaglandin H2; prostaglandin I2; dTDP; L-3-cyanoalanine; antichymotrypsin; antitrypsin; fibrinogen; haptoglobin; plasminogen; prothrombin; reverse triiodthyronine; prostaglandin B1.
Boundary reactions, extracellular, closed by default: prostaglandin C1; prostaglandin C2; prostaglandin G2; malonyl-CoA; eicosanoyl-CoA; CoA; 3-oxodocosanoyl-CoA; spermine monoaldehyde; spermidine monoaldehyde 2; spermidine dialdehyde; spermidine monoaldehyde 1; maltopentaose; beta-casomorphin; beta-casomorphin (1-6); neocasomorphin; neocasomorphin (1-5); apelin-13; apelin-(1-12); maltoheptaose; maltononaose; kinetensin; kinetensin 1-7; kinetensin 1-8; neuromedin N; neuromedin N(1-4); kinetensin 1-3; kinetensin 4-8; N-acetyl-seryl-aspartyl-lysyl-proline; N-acetyl-seryl-aspartate; lysyl-proline; hypochlorite; UDP-galactose; D-galactosyl-N-acylsphingosine; alloxan; alpha-CEHC-glucuronide; 3-carboxy-alpha-chromanol; Sebacoyl Carnitine; Malonyl Carnitine; Succinyl Carnitine; Lauroyl Carnitine; Tetradecadienoyl Carnitine; D-alanyl-D-alanine; Beta-Glucans; Beta Glucan-Glycocholate Complex; Beta Glucan-Taurocholic Acid Complex; Beta Glucan-Taurodeoxycholic Acid Complex; Glycyl-Glycine; Gums; Guar Gum-Deoxyxholic Acid Complex; Guar Gum-Glycocholate Complex; Guar Gum-Taurocholic Acid Complex; Leucyl-Glycine; Pectin; Pectin-Deoxycholic Acid Complex; Pectin-Glycocholate Complex; Pectin-Taurocholic Acid Complex; Psyllium; Psillium-Glycocholic Acid Complex; Psyllium-Taurocholic Acid Complex; Psyllium-Taurodeoxycholic Acid Complex; S-Sulfo-L-Cysteine; cysteamine; dephospho-CoA; hypotaurine; phosphopantetheine; pantetheine; AICAR; N-carbamoyl-L-aspartate; 3-ureidopropionate; dCMP; xanthosine-5-phosphate; nicotinate ribonucleotide; orotidine-5-phosphate; 3-Methyl-Thio-Propionate; 21-hydroxypregnenolone; 2-oxoadipate; 3-ureidoisobutyrate; Acetyl-L-Lysine; Acetyl-Threonine; 2-Hydroxyadipic Acid; 19-Hydroxyandrost-4-Ene-3,17-Dione; N-acetylmethionine; N-acetyl-L-alanine; N-acetyl-L-asparagine; 5,12,20-TriHETE; N-formimino-L-glutamate; homocarnosine; 20-COOH-LTB4; 20-OH-LTB4; linoleic-carnitine; inositol-1-phosphate; N-acetyl-L-aspartate; N-(omega)-hydroxyarginine; saccharopine; Cia-5,8, Tetradecadienoic Acid; threonate; 10-HETE; Acetyl Isoleucine (Chemspider Id: 9964364); N-Acetylleucine; Acetylhomoserine; Phenylacetylglycine_phacgly; Glycerol 2-Phosphate; OAA; Phenyllactate; (9E)-tetradecenoic acid; Alanyl-Arginyl-Cysteine; Alanyl-Arginyl-Glycine; Alanyl-Asparaginyl-Leucine; Alanyl-Glycyl-Lysine; Alanyl-Histidyl-Alanine; Alanyl-Lysine-Threonine; Arginyl-Alanyl-Alanine; Arginyl-Alanine-Phenylalanine; Arginyl-Alanyl-Threonine; Arginyl-Arginine; Arginyl-Arginyl-Lysine; Arginyl-Arginyl-Metheonine; Arginyl-Cystinyl-Glycine; Arginyl-Cystinyl-Serine; Arginyl-Glutamyl-Glutamate; Arginyl-Glutamyl-Proline; Arginyl-Glycyl-Glycine; Arginyl-Histidyl-Threonine; Arginyl-Leucyl-Phenylalanine; Arginyl-Lysyl-Aspartate; Arginyl-Phenylalanine-Arginine; Arginyl-Prolyl-Methionine; Arginyl-Prolyl-Threonine; Arginyl-Seryl-Serine; Argtyrval; Arginyl-Valyl-Cysteine; Arginyl-Valyl-Tryptophan; Asparaginyl-Asparaginyl-Arginine; Asparaginyl-Cysteinyl-Cysteine; Asparaginyl-Methionyl-Proline; Asparaginyl-Phenylalanyl-Aspartate; Asparaginyl-Phenylalanyl-Cysteine; Asparaginyl-Tyrosyl-Glycine; Asparaginyl-Tyrosyl-Phenylalanine; Asparaginyl-Tyrosyl-Threonine; Asparaginyl-Alanyl-Arginine; Aspartyl-Asparaginyl-Glutamate; Aspartyl-Glutamate; Aspartyl-Glutamyl-Proline; Aspartyl-Glutamyl-Tryptophan; Aspartyl-Histidyl-Cysteine; Aspartyl-Histidyl-Proline; Aspartyl-Lysyl-Glutamate; Aspartyl-Lysyl-Histidine; Aspartyl-Methionyl-Aspartate.
Boundary reactions, extracellular, closed by default: Aspartyl-Prolyl-Lysine; Aspartyl-Valyl-Asparagine; Cystyl-Asparaginyl-Methionine; Cystyl-Aspartyl-Phenylalanine; Cystyl-Cysteine; Cystyl-Glutaminyl-Methionine; Cystyl-Glutamyl-Histidine; Cystyl-Glutamyl-Tryptophan; Cystyl-Leucyl-Threonine; Cystyl-Seryl-Methionine; Cystyl-Tyrosyl-Asparagine; Glutaminyl-Asparaginyl-Glutamine; Glutaminyl-Histidyl-Histidine; Glutaminyl-Histidyl-Lysine; Glutaminyl-Lysyl-Lysine; Glutaminyl-Lysyl-Tryptophan; Glutaminyl-Prolyl-Glutamate; Glutaminyl-Tryptophanyl-Glutamate; Glutaminyl-Tyrosyl-Leucine; Glutaminyl-Arginyl-Leucine; Glutaminyl-Asparaginyl-Leucine; Glutamyl-Glutamate; Glutamyl-Isoleucyl-Lysine; Glutamyl-Leucine; Glutamyl-Methionine; Glutamyl-Methioninyl-Histidine; Glutamyl-Threonine; Glutamyl-Threonyl-Lysine; Glutamyl-Tryptophanyl-Alanine; Glycyl-Histidyl-Asparagine; Glycyl-Histidyl-Lysine; Glycyl-Lysyl-Cysteine; Glycyl-Lysyl-Phenylalanine; Glycyl-Tyrosyl-Lysine; Glycyl-Valyl-Histidine; Histidyl-Arginyl-Cysteine; Histidyl-Arginyl-Serine; Histidyl-Aspartate; Histidyl-Cystyl-Cysteine; Histidyl-Glutaminyl-Alanine; Histidyl-Glutamate; Histidyl-Glutamyl-Glutamine; Histidyl-Lysyl-Lysine; Histidyl-Histidyl-Lysine; Histidyl-Lysyl-Alanine; Histidyl-Lysyl-Glutamate; Histidyl-Lysyl-Isoleucine; Histidyl-Lysyl-Threonine; Histidyl-Lysyl-Valine; Histidyl-Methionine; Histidyl-Methionyl-Glutamine; Histidyl-Phenylalanyl-Arginine; Histidyl-Prolyl-Lysine; Histidyl-Tryptophanyl-Histidine; Isoleucyl-Arginyl-Isoleucine; Isoleucyl-Asparaginyl-Histidine; Isolecyl-Aspartate; Isolecyl-Glutaminyl-Glutamate; Isolecyl-Glycyl-Arginine; Isolecyl-Prolyl-Lysine; Isolecyl-Seryl-Arginine; Isolecyl-Tryptophanyl-Tyrosine; Leucyl-Alanyl-Arginine; Leucyl-Asparaginyl-Aspartate; Leucyl-Aspartyl-Lysine; Leucyl-Leucyl-Tryptophan; Leucyl-Proline; Leucyl-Prolyl-Arginine; Leucyl-Seryl-Tryptophan; Leucyl-Tryptophan; Leucyl-Tryptophanyl-Arginine; Leucyl-Tyrosyl-Tyrosine; Leucyl-Valine; Lysyl-Arginyl-Leucine; Lysyl-Cysteinyl-Histidine; Lysyl-Glutaminyl-Phenylalanine; Lysyl-Glutamyl-Glutamate; Lysyl-Lysyl-Lysine; Lysyl-Phenylalanyl-Isoleucine; Lysyl-Tryptophanyl-Arginine; Lysyl-Tyrosyl-Isoleucine; Lysyl-Valyl-Phenylalanine; Lysyl-Valyl-Tryptophan; Methionyl-Arginyl-Leucine; Methionyl-Asparaginyl-Tyrosine; Methionyl-Glutaminyl-Tyrosine; Methionyl-Glycyl-Arginine; Methionyl-Histidyl-Lysine; Methionyl-Methionyl-Isoleucine; Methionyl-Phenylalanyl-Arginine; Methionyl-Tryptophanyl-Phenylalanine; Phenylalanyl-Asparaginyl-Methionine; Phenylalanyl-Aspartate; Phenylalanyl-Glutaminyl-Phenylalanine; Phenylalanyl-Leucine; Phenylalanyl-Leucyl-Aspartate; Phenylalanyl-Leucyl-Histidine; Phenylalanyl-Lysyl-Alanine; Phenylalanyl-Lysyl-Proline; Phenylalanyl-Phenylalanine; Phenylalanyl-Phenylalaninyl-Asparagine; Phenylalanyl-Phenylalaninyl-Threonine; Phenylalanyl-Prolyl-Arginine; Phenylalanyl-Seryl-Tryptophan; Phenylalanyl-Threonyl-Lysine; Phenylalanyl-Tryptophanyl-Leucine; Phenylalanyl-Tyrosine; Phenylalanyl-Tyrosinyl-Glutamine; Phenylalanyl-Tyrosinyl-Lysine; Prolyl-Arginyl-Aspartate; Prolyl-Arginyl-Cysteine; Prolyl-Asparaginyl-Cysteine; Prolyl-Cysteine; Prolyl-Glutaminyl-Proline; Prolyl-Glutamatsyl-Lysine; Prolyl-Histidine; Prolyl-Histidyl-Tyrosine; Prolyl-Leucyl-Arginine; Prolyl-Lysyl-Proline; Prolyl-Phenylalanine; Prolyl-Prolyl-Arginine; Prolyl-Prolyl-Proline; Prolyl-Tryptophanyl-Lysine; Prolyl-Tryptophanyl-Threonine; Prolyl-Valyl-Glutamine; Seryl-Arginyl-Alanine; Seryl-Arginyl-Tryptophan; Seryl-Cysteinyl-Arginine; Seryl-Glycyl-Glutamate; Seryl-Lysyl-Histidine; Seryl-Phenylalanyl-Lysine; Seryl-Tryptophanyl-Histidine; Threonyl-Arginyl-Tyrosine; Threonyl-Asparaginyl-Tyrosine; Threonyl-Glutaminyl-Glutamate; Threonyl-Glutaminyl-Tyrosine; Threonyl-Histidinyl-Histidine; Threonyl-Isoleucyl-Arginine; Threonyl-Methionyl-Arginine; Threonyl-Phenylalanyl-Arginine; Threonyl-Seryl-Arginine; Threonyl-Threonyl-Arginine; Threonyl-Tyrosyl-Methionine; Tryptophanyl-Alanyl-Proline; Tryptophanyl-Arginyl-Alanine; Tryptophanyl-Aspartyl-Aspartate; Tryptophanyl-Glutaminyl-Glutamine; Tryptophanyl-Glutamyl-Glycine; Tryptophanyl-Glutamyl-Leucine; Tryptophanyl-Glutamyl-Proline.
Boundary reactions, extracellular, closed by default: Tryptophanyl-Glutamyl-Tyrosine; Tryptophanyl-Glycyl-Leucine; Tryptophanyl-Glycyl-Phenylalanine; Tryptophanyl-Glycyl-Valine; Tryptophanyl-Histidyl-Methionine; Tryptophanyl-Isoleucyl-Lysine; Tryptophanyl-Isoleucyl-Tryptophan; Tryptophanyl-Leucyl-Valine; Tryptophanyl-Lysine; Tryptophanyl-Methionyl-Arginine; Tryptophanyl-Methionyl-Valine; Tryptophanyl-Phenylalanine; Tryptophanyl-Prolyl-Glycine; Tryptophanyl-Prolyl-Leucine; Tryptophanyl-Prolyl-Valine; Tryptophanyl-Seryl-Tyrosine; Tryptophanyl-Threonyl-Glutamate; Tryptophanyl-Threonyl-Isoleucine; Tryptophanyl-Threonyl-Tyrosine; Tryptophanyl-Tyrosyl-Glutamine; Tryptophanyl-Tyrosyl-Tyrosine; Tryptophanyl-Valyl-Aspartate; Tyrosyl-Alanine; Tyrosyl-Alaninyl-Phenylalanine; Tyrosyl-Arginyl-Glutamate; Tyrosyl-Arginyl-Serine; Tyrosyl-Aspartyl-Arginine; Tyrosyl-Cysteinyl-Glycine; Tyrosyl-Cysteinyl-Threonine; Tyrosyl-Glutamate; Tyrosyl-Leucyl-Arginine; Tyrosyl-Phenylalanyl-Tyrosine; Tyrosyl-Threonine; Tyrosyl-Tryptophanyl-Phenylalanine; Tyrosyl-Tyrosine; Tyrosyl-Valyl-Methionine; Valyl-Arginyl-Glycine; Valyl-Histidyl-Asparagine; Valyl-Leucyl-Phenylalanine; Valyl-Lysyl-Tyrosine; Valyl-Phenylalanyl-Arginine; Valyl-Prolyl-Tryptophan; Valyl-Seryl-Arginine; Valyl-Tryptophanyl-Phenylalanine; Valyl-Tryptophanyl-Valine; Valyl-Valine; Tryptophanyl-Glycyl-Aspartate; Hexanoate (N-C6:0); core 4; glcnac-alpha-1,4-core 1; de-Fuc form of PA6 (wo peptide linkage); cis-aconitate; O-methylhippurate; glycogenin G4G4; 7alpha,12alpha-dihydroxycholest-4-en-3-one; Glycylleucine; Glycyl-Phenylalanine; D-glucarate; maltohexaose; 2-methylbutyrylglycine; 3-methylcrotonoylglycine; N-Acetyl-Tyrosine; Vanil-Lactate; N-Acetylvanilalanine; 2-Hydroxy-3-Methyl-Valerate; 2-Methyl-3-Hydroxy-Butyrate; 3-Methyl-Glutaconate; 3-Methyl-Glutarate; Propionyl-Glycine; Mevalonate-Lactone; Tiglyl Glycine; Glutaconate; 3-Hydroxyisovaleric Acid; 5-Hydroxyhexanoic Acid; 7-Hydroxy-Octanoate; Ethylmalonic Acid; Hexanoyl-Glycine; Methyl-Succinate; Suberyl-Glycine; Trans,Cis,Cis-2,11,14-Eicosatrienoic Acid; isobutyrylglycine; succinate semialdehyde; cholesterol-ester-palm; tryptamine; N-methylsalsolinol; S-adenosylmethioninamine; apoB100; apoC2; apoC3; Dopamine-4-O-Glucuronide; Dopamine-3-O-Glucuronide; 4-S-Glutathionyl-5,6-Dihydroxyindoline; 5-S-Cysteinyldopamine; 6,7-dihydroxy-1,2,3,4-tetrahydroisoquinoline; 1,2-dehydrosalsolinol; 5-S-glutathionyl-L-dopa; 5-S-cysteinyldopa; Galactosyl Glucosyl Ceramide; GA1; GM1b; GD1b; GT1b; 3-Dehydrochenodeoxychollyc acid; 7oxo-3alpha-hydroxy-5beta-cholan-24-oic acid; 3-Dehydrocholic acid; 3oxo-7alpha,12alpha-Dihydroxy-5beta-cholan-24-oic acid; 3-dehydro-Deoxycholate; 3-dehydro-Lithocholate; Cholic acid-24glucuronide, CA-24G; Cholic acid 3-sulfate; Chenodeoxycholic acid-24glucuronide, CDCA-24G; Chenodeoxycholic acid-3glucuronide, CDCA-3G; Deoxycholic acid-24glucuronide, CDA-24G; Deoxycholic acid-3glucuronide, CDA-3G; Deoxycholic acid 3-sulfate; Glycocholic acid 3-sulfate; Glycochenodeoxycholic acid 3-sulfate; Glycodeoxycholic acid 3-sulfate; Glycoursodeoxycholic acid 3-sulfate; Hyocholic acid-24glucuronide, HCA-24G; Hyocholic acid-6glucuronide, HCA-6G; Hyodeoxycholic acid-24glucuronide, HDCA-24G; Hyodeoxycholic acid-6glucuronide, HDCA-6G; Hyocholic acid; gamma-Muricholate; Lithocholic acid-24glucuronide, CDCA-24G; Lithocholic acid-3glucuronide, CDCA-3G; Lithocholic acid 3-sulfate; Taurocholic acid 3-sulfate; Taurochenodeoxycholic acid 3-sulfate; Taurodeoxycholic acid 3-sulfate; Taurohyocholic acid; N-(3alpha,6alpha,7alpha-Trihydroxy-5beta-cholan-24-oyl)taurine; Tauroursodeoxycholic acid 3-sulfate; 12-HT or M-VI, 12-hydroxy tacrolimus; 13,31-O-Didesmethyl-tacrolimus; 13-O-desmethyl tacrolimus, 13-DMT or M-I; 1,4-Dihydroxy-midazolam; 13,15-O-didesmethyl tacrolimus; 15,31-O-Didesmethyl-tacrolimus; 15-DMT or M-III, 15-O-desmethyl tacrolimus; 1-hydroxy S-ibuprofen; 1-hydroxy S-ibuprofen-glucuronide; 1'-OH-midazolam-glucuronide; 1'-OH-midazolam; 2-hydroxy-atorvastatin-lactone / ortho-hydroxy-atorvastatin lactone; 2-hydroxy-R-ibuprofen; 2-hydroxy-S-ibuprofen; 2-hydroxy S-ibuprofen-glucuronide; 31-DMT or M-II, 31-O-desmethyl tacrolimus; 3'-alpha,5'beta-dihydroxy-pravastatin / 3'-alpha5'beta6'beta-trihydroxy pravastatin; 3',5'-dihydrodiol-simvastatin-lactone form; 3-hydroxy R-ibuprofen; 3-hydroxy S-ibuprofen.
Boundary reactions, extracellular, closed by default: 3-hydroxy S-ibuprofen-glucuronide; 3''-hydroxy-lovastatin acid form; 3'-hydroxy-simvastatin-acid form; 3-alpha-iso-pravastatin; 4-beta-OH-gliclazide; 4-hydroxy-atorvastatin-acid / para-hydroxy-atorvastatin acid; 4-hydroxy-atorvastatin-lactone / para-hydroxy-atorvastatin lactone; 4-OH-midazolam-glucuronide; 4-OH-midazolam; 3-keto-5,6,-dihydroxy-pravastatin; 5,6-epoxy-3-alpha-iso-pravastatin; 5-hydroxy-fluvastatin; 5-hydroxy-fluvastatin-glucuronide; 6-alpha-OH-gliclazide; 6-beta-OH-gliclazide; 6-beta-OH-gliclazide-glucuronide; 6'-beta-carboxy-simvastatin-acid form; 6-epipravastatin; 6'-beta-hydroxy-methyl-simvastatin-acid form; 6'-beta-hydroxy simvastatin acid; 6-hydroxy-fluvastatin; 6-hydroxy-fluvastatin-glucuronide; 7-alpha-OH-gliclazide; 7-beta-OH-gliclazide; 7-beta-OH-gliclazide-glucuronide; 7-hydroxy-3-alpha-iso-pravastatin; Acetaminophen glucuronide; acetaminophen-glutathione-conjugate; AM19 (cyclosporine); AM1A4N (cyclosporine); AM1Ac (cyclosporine); AM1A (cyclosporine); AM1AL (cyclosporine); AM1c4N9 (cyclosporine); AM1c9 (cyclosporine); AM1c (cyclosporine); AM1c-glucuronide (cyclosporine); AM1 (cyclosporine); AM4N9 (cyclosporine); AM4N (cyclosporine); AM9 (cyclosporine); atorvastatin-acid; R-carboxy ibuprofen; S-carboxy ibuprofen; S-carboxy ibuprofen glucuronide; carboxy-gliclazide; cerivastatin; cerivastatin-M1; cerivastatin-M23; cerivastatin-M24; cyclosporine; cyclosporine-sulphate; cysteine-conjugate-acetaminophen; deoxy-fluvastatin-dinor; N-desisopropyl-fluvastatin; dehydro-gliclazide; 31-O-Desmethyl,19-Hydroxy,37, 39-Epoxy-tacrolimus; fluvastatin; des-isopropyl-dihydro-fluvastatin-tetranor; des-isopropyl-dihydro-fluvastatin-tetranor-glucuronide; glucuronide-conjugate of 3-methoxy-acetaminophen; Gliclazide; glucuronide-thiomethyl-acetaminophen conjugate; ibuprofen-S; ibuprofen acyl glucuronide; Losartan-E3174/ losartan-M6; Losartan; Losartan-N1-glucuronide; Losartan-M1; Losartan-M2; Losartan-M4 (glucuronide derivative); Losartan-M5; Losartan-N2-glucuronide / Losartan-M7; Midazolam; Midazolam-glucuronide; acetaminophen-mercapturate-conjugate/N-acetyl-cysteine-acetaminophen; Methyl-hydroxy-gliclazide; N-desmethyl-rosuvastatin; acid metabolite of nifedipine; lactone form of nifedipine; Nitropyridine metabolite of nifedipine; hydroxy metabolite of nifedipine; oxypurinol-1-riboside; oxypurinol-7-riboside; des-isoproylpropionic-acid-fluvastatin; pitavastatin; pitavastatin-lactone; pitavastatin-M3; pravastatin glucuronide; rosuvastatin; rosuvastatin-5S-lactone; sulphate-conjugate-3-methoxy-acetaminophen; simvastatin lactone form; simvastatin dihydroxy acid form; sulphate-conjugate of thiomethyl-acetaminophen; Tacrolimus; threo-isomer of fluvastain; trans-lactone-fluvastatin; Torasemide; Torasemide-M1; Torasemide-M3; Torasemide-M5; triol metabolite of pravastatin; thiomethyl-sulphoxide-acetaminophen-glucuronide; thiomethyl-sulphoxide-acetaminophen-sulphate; 1-alpha,25-dihydroxyvitamin D2; 1,2-diacylglycerol-chylomicron pool; fatty acid-chylomicron pool; 1-acylglycerol-chylomicron pool; 1,2-diacylglycerol-VLDL pool; fatty acid-VLDL pool; 1-acylglycerol-VLDL pool; fatty acid-uptake pool; (13Z)-octadecenoic acid; (7Z)-octadecenoic acid; (7Z)-tetradecenoic acid; 9-heptadecylenic acid; carbonate; 20-hydroxy-arachidonate; 1,2-diacylglycerol-LD-PC pool; N-formyl-L-glutamate; dehydrocholic acid; omega-muricholic acid; taurohyocholic acid; glycohyocholic acid; glycohyodeoxycholic acid; glycodehydrocholic acid; hyocholic acid; tauro-omega-muricholic acid; taurodehydrocholic acid; tauro-hyodeoxycholic acid.